Methane metabolism in an organism or community that the file does not name
Subsystem of bin28_SPAdes_re-assembly_contigs.fa_assembly.RAST.mdl (vicru93/Community-scale-metabolic-modelling-in-AD), a genome-scale metabolic model of an organism or community that the file does not name. It holds 4 reactions and 10 genes.
The model file names no subsystems; reactions are grouped by the subsystem or pathway that their identifiers have in BiGG, VMH, KEGG or MetaCyc, so a group may be only a fragment of its pathway.

1. S-(hydroxymethyl)glutathione synthase (rxn04791_c0), EC 4.4.1.22
   GSH + Formaldehyde ⇌ S-(Hydroxymethyl)glutathione  (cytosol)
   Rhea 22489, 22491; KEGG R06982; MetaNetX MNXR99239

2. ATP:D-fructose-6-phosphate 1-phosphotransferase (rxn00545_c0), EC 2.7.1.11
   ATP + D-fructose-6-phosphate → ADP + H+ + D-fructose-1,6-bisphosphate  (cytosol)
   Genes: bin28_SPAdes_re-assembly_contigs.fa_assembly.RAST.CDS.1693 and bin28_SPAdes_re-assembly_contigs.fa_assembly.RAST.CDS.2691 and bin28_SPAdes_re-assembly_contigs.fa_assembly.RAST.CDS.1693_mRNA and bin28_SPAdes_re-assembly_contigs.fa_assembly.RAST.CDS.2691_mRNA
   Rhea 16112; KEGG R00756; MetaNetX MNXR138694

3. D-Fructose-1,6-bisphosphate 1-phosphohydrolase (rxn00549_c0), EC 3.1.3.11
   H2O + D-fructose-1,6-bisphosphate → Phosphate + D-fructose-6-phosphate  (cytosol)
   Genes: bin28_SPAdes_re-assembly_contigs.fa_assembly.RAST.CDS.2073 and bin28_SPAdes_re-assembly_contigs.fa_assembly.RAST.CDS.2073_mRNA
   Rhea 11067, 11065; KEGG R00762; MetaNetX MNXR138346

4. D-fructose-1,6-bisphosphate D-glyceraldehyde-3-phosphate-lyase (glycerone-phosphate-forming) (rxn00786_c0), EC 4.1.2.13
   D-fructose-1,6-bisphosphate ⇌ Glycerone-phosphate + Glyceraldehyde3-phosphate  (cytosol)
   Genes: bin28_SPAdes_re-assembly_contigs.fa_assembly.RAST.CDS.2527_mRNA and bin28_SPAdes_re-assembly_contigs.fa_assembly.RAST.CDS.3047_mRNA and bin28_SPAdes_re-assembly_contigs.fa_assembly.RAST.CDS.3047 and bin28_SPAdes_re-assembly_contigs.fa_assembly.RAST.CDS.2527
   Rhea 14732; KEGG R01068; MetaNetX MNXR99459